One subsystem of gapfilled_cpd00149_c0 (C-CoMP-STC/GEM-mit1002), a genome-scale metabolic model of an organism or community that the file does not name: 3 reactions and 1 gene.
The model file names no subsystems; reactions are grouped by the subsystem or pathway that their identifiers have in BiGG, VMH, KEGG or MetaCyc, so a group may be only a fragment of its pathway.

- H2O + Inositol 1-phosphate -> Phosphate + L-Inositol in the cytosol. 1D-myo-Inositol 1-phosphate phosphohydrolase (EC 3.1.3.25), encoded by 2709.
- H2O + Inositol 4-phosphate -> Phosphate + L-Inositol in the cytosol. 1D-myo-Inositol 4-phosphate phosphohydrolase (EC 3.1.3.25), encoded by 2709.
- H+ + 5-Deoxy glucuronic acid -> H2O + DKDI in the cytosol. 3D-(3,5/4)-Trihydroxycyclohexane-1,2-dione acylhydrolase (decyclizing) (EC 3.7.1.-, 3.7.1.22), no gene assigned.

Subsystem: Inositol phosphate metabolism